One subsystem of AGORA2 Escherichia coli 2741950, a genome-scale metabolic model of Escherichia coli 2741950, version 2.01: 5 reactions and 6 genes.

1. Dimethylallyltranstransferase, EC 2.5.1.1
   Dimethylallyl diphosphate + Isopentenyl diphosphate -> Geranyl diphosphate + Diphosphate  (cytosol)
   Genes: EC2741950_RS03885 and EC2741950_RS19190 and unknown genes

2. Geranyltranstransferase, EC 2.5.1.10
   Geranyl diphosphate + Isopentenyl diphosphate -> Farnesyl diphosphate + Diphosphate  (cytosol)
   Genes: (EC2741950_RS19190 and unknown genes and EC2741950_RS03885) or EC2741950_RS03885

3. Farnesyltranstransferase, EC 2.5.1.29
   Farnesyl diphosphate + Isopentenyl diphosphate -> 2-trans,6-trans,10-trans-geranylgeranyl diphosphate(3-) + Diphosphate  (cytosol)
   Genes: EC2741950_RS19190

4. Farnesyltranstransferase (Trans, Trans, Cis-Geranylgeranyl Diphosphate-Generating), EC 2.5.1.-
   Farnesyl diphosphate + Isopentenyl diphosphate -> Diphosphate + trans,trans,cis-Geranylgeranyl diphosphate  (cytosol)
   Genes: EC2741950_RS02410

5. Squalene epoxidase (nad[c])
   H+ + NADH + O2 + squalene -> (S)-2,3-epoxysqualene + H2O + NAD+  (cytosol)
   Genes: WP_001398093.1 or WP_001397345.1 or WP_001382954.1

Subsystem: Cholesterol metabolism